Pyrimidine metabolism in Latilactobacillus curvatus
Subsystem of Latilactobacillus_curvatus_ELA214388_testmultiplegenomes (TheMEMOLab/SalmonMicrobialGenomeAtlas_SMGA), a genome-scale metabolic model of Latilactobacillus curvatus. It holds 49 reactions and 29 genes.
The model file names no subsystems; reactions are grouped by the subsystem or pathway that their identifiers have in BiGG, VMH, KEGG or MetaCyc, so a group may be only a fragment of its pathway.

reaction | equation | compartment | EC | gene rule | PMID
ATP UDP phosphotransferase | ATP + UDP => ADP + UTP | cytosol | 2.7.4.6 | unknown gene | -
UTP cytidine 5 phosphotransferase | UTP + Cytidine => H+ + UDP + CMP | cytosol | 2.7.1.48 | Latilactobacillus_curvatus_ELA214388__testmultiplegenomes.RAST.CDS.228 | -
UTP ammonia ligase ADP forming | ATP + Ammonium + UTP => ADP + Phosphate + 2 H+ + CTP | cytosol | 6.3.4.2 | Latilactobacillus_curvatus_ELA214388__testmultiplegenomes.RAST.CDS.2047 | -
2 Deoxyuridine 5 triphosphate oxydized thioredoxin 2 oxidoreductase | CTP + Reduced thioredoxin => H2O + DCTP + Oxidized thioredoxin | cytosol | 1.17.4.2 | Latilactobacillus_curvatus_ELA214388__testmultiplegenomes.RAST.CDS.142 | -
dCTP uridine 5 phosphotransferase | Uridine + DCTP <=> H+ + UMP + DCDP | cytosol | 2.7.1.48 | Latilactobacillus_curvatus_ELA214388__testmultiplegenomes.RAST.CDS.228 | -
ATP dCMP phosphotransferase | ATP + H+ + DCMP <=> ADP + DCDP | cytosol | 2.7.4.14, 2.7.4.25 | Latilactobacillus_curvatus_ELA214388__testmultiplegenomes.RAST.CDS.766 | -
dCTP cytidine 5 phosphotransferase | Cytidine + DCTP <=> H+ + CMP + DCDP | cytosol | 2.7.1.48 | Latilactobacillus_curvatus_ELA214388__testmultiplegenomes.RAST.CDS.228 | -
ATP UMP phosphotransferase | ATP + H+ + UMP <=> ADP + UDP | cytosol | 2.7.4.14, 2.7.4.22, 2.7.4.4 | Latilactobacillus_curvatus_ELA214388__testmultiplegenomes.RAST.CDS.351 | -
ITP uridine 5 phosphotransferase | ITP + Uridine <=> H+ + UMP + IDP | cytosol | 2.7.1.48 | Latilactobacillus_curvatus_ELA214388__testmultiplegenomes.RAST.CDS.228 | -
ITP cytidine 5 phosphotransferase | Cytidine + ITP <=> H+ + CMP + IDP | cytosol | 2.7.1.48 | Latilactobacillus_curvatus_ELA214388__testmultiplegenomes.RAST.CDS.228 | -
dATP uridine 5 phosphotransferase | Uridine + DATP <=> H+ + UMP + DADP | cytosol | 2.7.1.48 | Latilactobacillus_curvatus_ELA214388__testmultiplegenomes.RAST.CDS.228 | -
dATP cytidine 5 phosphotransferase | Cytidine + DATP <=> H+ + CMP + DADP | cytosol | 2.7.1.48 | Latilactobacillus_curvatus_ELA214388__testmultiplegenomes.RAST.CDS.228 | -
dGTP uridine 5 phosphotransferase | Uridine + DGTP <=> H+ + UMP + DGDP | cytosol | 2.7.1.48 | Latilactobacillus_curvatus_ELA214388__testmultiplegenomes.RAST.CDS.228 | -
dGTP cytidine 5 phosphotransferase | Cytidine + DGTP <=> H+ + CMP + DGDP | cytosol | 2.7.1.48 | Latilactobacillus_curvatus_ELA214388__testmultiplegenomes.RAST.CDS.228 | -
dUTP uridine 5 phosphotransferase | Uridine + DUTP <=> H+ + UMP + DUDP | cytosol | 2.7.1.48 | Latilactobacillus_curvatus_ELA214388__testmultiplegenomes.RAST.CDS.228 | -
ATP dUMP phosphotransferase | ATP + H+ + DUMP <=> ADP + DUDP | cytosol | 2.7.4.4, 2.7.4.9 | Latilactobacillus_curvatus_ELA214388__testmultiplegenomes.RAST.CDS.1993 | -
dUTP cytidine 5 phosphotransferase | Cytidine + DUTP <=> H+ + CMP + DUDP | cytosol | 2.7.1.48 | Latilactobacillus_curvatus_ELA214388__testmultiplegenomes.RAST.CDS.228 | -
NADPH oxidized thioredoxin oxidoreductase | H+ + NADPH + Oxidized thioredoxin <=> NADP+ + Reduced thioredoxin | cytosol | 1.6.4.5, 1.8.1.9 | Latilactobacillus_curvatus_ELA214388__testmultiplegenomes.RAST.CDS.1265 or Latilactobacillus_curvatus_ELA214388__testmultiplegenomes.RAST.CDS.1177 | -
2 Deoxyuridine 5 triphosphate oxydized thioredoxin 2 oxidoreductase | UTP + Reduced thioredoxin => H2O + DUTP + Oxidized thioredoxin | cytosol | 1.17.4.2 | Latilactobacillus_curvatus_ELA214388__testmultiplegenomes.RAST.CDS.142 | -
dUTP nucleotidohydrolase | H2O + DUTP => 2 H+ + Diphosphate + DUMP | cytosol | 3.6.1.19, 3.6.1.23 | Latilactobacillus_curvatus_ELA214388__testmultiplegenomes.RAST.CDS.1358 | -
5 10 Methylenetetrahydrofolate dUMP C methyltransferase | 5,10-Methylenetetrahydrofolate + DUMP => 7,8-Dihydrofolate + DTMP | cytosol | 2.1.1.45 | Latilactobacillus_curvatus_ELA214388__testmultiplegenomes.RAST.CDS.751 | -
ATP dTMP phosphotransferase | ATP + H+ + DTMP <=> ADP + DTDP | cytosol | 2.7.4.12, 2.7.4.13, 2.7.4.9 | Latilactobacillus_curvatus_ELA214388__testmultiplegenomes.RAST.CDS.1993 | -
ATP dTDP phosphotransferase | ATP + DTDP => ADP + DTTP | cytosol | 2.7.4.6 | unknown gene | -
dTTP cytidine 5 phosphotransferase | Cytidine + DTTP => H+ + CMP + DTDP | cytosol | 2.7.1.48 | Latilactobacillus_curvatus_ELA214388__testmultiplegenomes.RAST.CDS.228 | -
dTTP uridine 5 phosphotransferase | Uridine + DTTP => H+ + UMP + DTDP | cytosol | 2.7.1.48 | Latilactobacillus_curvatus_ELA214388__testmultiplegenomes.RAST.CDS.228 | -
2 Deoxyuridine 5 diphosphate oxidized thioredoxin 2 oxidoreductase | UDP + Reduced thioredoxin => H2O + DUDP + Oxidized thioredoxin | cytosol | 1.17.4.1 | Latilactobacillus_curvatus_ELA214388__testmultiplegenomes.RAST.CDS.687 and Latilactobacillus_curvatus_ELA214388__testmultiplegenomes.RAST.CDS.688 and Latilactobacillus_curvatus_ELA214388__testmultiplegenomes.RAST.CDS.1666 | -
2 Deoxycytidine diphosphate oxidized thioredoxin 2 oxidoreductase | CDP + Reduced thioredoxin => H2O + DCDP + Oxidized thioredoxin | cytosol | 1.17.4.1 | Latilactobacillus_curvatus_ELA214388__testmultiplegenomes.RAST.CDS.1666 and Latilactobacillus_curvatus_ELA214388__testmultiplegenomes.RAST.CDS.687 and Latilactobacillus_curvatus_ELA214388__testmultiplegenomes.RAST.CDS.688 | -
UTP L glutamine amido ligase ADP forming | ATP + H2O + UTP + L-Glutamine => ADP + Phosphate + 2 H+ + L-Glutamate + CTP | cytosol | 6.3.4.2 | Latilactobacillus_curvatus_ELA214388__testmultiplegenomes.RAST.CDS.2047 | -
UTP uridine 5 phosphotransferase | UTP + Uridine => H+ + UDP + UMP | cytosol | 2.7.1.48 | Latilactobacillus_curvatus_ELA214388__testmultiplegenomes.RAST.CDS.228 | -
ATP CMP phosphotransferase | ATP + H+ + CMP <=> ADP + CDP | cytosol | 2.7.4.14, 2.7.4.25 | Latilactobacillus_curvatus_ELA214388__testmultiplegenomes.RAST.CDS.766 | -
ATP cytidine 5 phosphotransferase | ATP + Cytidine => ADP + H+ + CMP | cytosol | 2.7.1.-, 2.7.1.213, 2.7.1.48 | Latilactobacillus_curvatus_ELA214388__testmultiplegenomes.RAST.CDS.228 | -
GTP cytidine 5 phosphotransferase | GTP + Cytidine => H+ + GDP + CMP | cytosol | 2.7.1.-, 2.7.1.48 | Latilactobacillus_curvatus_ELA214388__testmultiplegenomes.RAST.CDS.228 | -
hydrogen carbonate L glutamine amido ligase ADP forming carbamate phosphorylating | 2 ATP + H2O + L-Glutamine + Bicarbonate => 2 ADP + Phosphate + 2 H+ + Carbamoyl phosphate + L-Glutamate | cytosol | 6.3.5.5 | Latilactobacillus_curvatus_ELA214388__testmultiplegenomes.RAST.CDS.703 and Latilactobacillus_curvatus_ELA214388__testmultiplegenomes.RAST.CDS.704 | -
carbamoyl phosphate L aspartate carbamoyltransferase | Carbamoyl phosphate + L-Aspartate => Phosphate + H+ + N-Carbamoyl-L-aspartate | cytosol | 2.1.3.2 | Latilactobacillus_curvatus_ELA214388__testmultiplegenomes.RAST.CDS.701 | -
S dihydroorotate amidohydrolase | H2O + dhor_S <=> H+ + N-Carbamoyl-L-aspartate | cytosol | 3.5.2.3 | Latilactobacillus_curvatus_ELA214388__testmultiplegenomes.RAST.CDS.702 | -
ATP uridine 5 phosphotransferase | ATP + Uridine => ADP + H+ + UMP | cytosol | 2.7.1.48 | Latilactobacillus_curvatus_ELA214388__testmultiplegenomes.RAST.CDS.228 | -
GTP uridine 5 phosphotransferase | GTP + Uridine => H+ + UMP + GDP | cytosol | 2.7.1.48 | Latilactobacillus_curvatus_ELA214388__testmultiplegenomes.RAST.CDS.228 | -
Uridine ribohydrolase | H2O + Uridine <=> Uracil + D-Ribose | cytosol | 3.2.2.3, 3.2.2.8 | Latilactobacillus_curvatus_ELA214388__testmultiplegenomes.RAST.CDS.1431 | -
Cytidine ribohydrolase | H2O + Cytidine <=> Cytosine + D-Ribose | cytosol | 3.2.2.3, 3.2.2.8 | Latilactobacillus_curvatus_ELA214388__testmultiplegenomes.RAST.CDS.1431 | -
Cytosine aminohydrolase | H2O + H+ + Cytosine => Ammonium + Uracil | cytosol | 3.5.4.1 | Latilactobacillus_curvatus_ELA214388__testmultiplegenomes.RAST.CDS.1137 or Latilactobacillus_curvatus_ELA214388__testmultiplegenomes.RAST.CDS.389 | -
UMP diphosphate phospho alpha D ribosyltransferase | 5-Phospho-alpha-D-ribose 1-diphosphate + Uracil => H+ + Diphosphate + UMP | cytosol | 2.4.2.9 | Latilactobacillus_curvatus_ELA214388__testmultiplegenomes.RAST.CDS.466 and Latilactobacillus_curvatus_ELA214388__testmultiplegenomes.RAST.CDS.699 | -
5 Methylcytosine aminohydrolase | H2O + H+ + 5mtc => Ammonium + Thymine | cytosol | 3.5.4.1 | Latilactobacillus_curvatus_ELA214388__testmultiplegenomes.RAST.CDS.389 or Latilactobacillus_curvatus_ELA214388__testmultiplegenomes.RAST.CDS.1137 | -
ATP thymidine 5 phosphotransferase | ATP + Thymidine => ADP + H+ + DTMP | cytosol | 2.7.1.21 | Latilactobacillus_curvatus_ELA214388__testmultiplegenomes.RAST.CDS.461 | -
dCMP aminohydrolase | H2O + H+ + DCMP => Ammonium + DUMP | cytosol | 3.5.4.12 | Latilactobacillus_curvatus_ELA214388__testmultiplegenomes.RAST.CDS.822 | -
2 Deoxycytidine 5 monophosphate phosphohydrolase | H2O + DCMP => Phosphate + Deoxycytidine | cytosol | 3.1.3.-, 3.1.3.5 | Latilactobacillus_curvatus_ELA214388__testmultiplegenomes.RAST.CDS.1175 | -
S dihydroorotate NAD plus oxidoreductase | NAD+ + dhor_S <=> H+ + NADH + Orotate | cytosol | 1.3.1.14, 1.3.3.2 | Latilactobacillus_curvatus_ELA214388__testmultiplegenomes.RAST.CDS.705 or Latilactobacillus_curvatus_ELA214388__testmultiplegenomes.RAST.CDS.706 | -
Orotidine 5 phosphate diphosphate phospho alpha D ribosyl transferase | 5-Phospho-alpha-D-ribose 1-diphosphate + Orotate => H+ + Diphosphate + Orotidine 5'-phosphate | cytosol | 2.4.2.10 | Latilactobacillus_curvatus_ELA214388__testmultiplegenomes.RAST.CDS.708 | -
orotidine 5 phosphate carboxy lyase UMP forming | H+ + Orotidine 5'-phosphate => CO2 + UMP | cytosol | 4.1.1.23 | Latilactobacillus_curvatus_ELA214388__testmultiplegenomes.RAST.CDS.707 | -
ATP deoxyuridine 5 phosphotransferase | ATP + Deoxyuridine => ADP + H+ + DUMP | cytosol | 2.7.1.21 | Latilactobacillus_curvatus_ELA214388__testmultiplegenomes.RAST.CDS.461 | -